One subsystem of Leptolyngbya_sp.O-77 (paromita98/RECONSTRUCTION-OF-GENOME-SCALE-METABOLIC-MODEL), a genome-scale metabolic model of an organism or community that the file does not name: 4 reactions and 8 genes.

1. 3-aminopropanal:NAD+ oxidoreductase, EC 1.2.1.5
   2 H+ + NADH + beta-Alanine <=> H2O + NAD + 3-Aminopropanal  (cytosol)
   Genes: NZ_AP017367_1_1610147_1608759 or NZ_AP017367_1_2937653_2939086 or NZ_AP017367_1_3377051_3378466 or NZ_AP017367_1_3406301_3404772 or NZ_AP017367_1_834844_833453

2. Putrescine:oxygen oxidoreductase (deaminating), EC 1.4.3.22
   H2O + O2 + Putrescine => NH3 + H2O2 + 4-Aminobutanal  (cytosol)
   Genes: NZ_AP017367_1_2337807_2335879

3. 4-aminobutanal:NAD+ 1-oxidoreductase, EC 1.2.1.19, 1.5.1.35
   H2O + NAD + 4-Aminobutanal => 2 H+ + NADH + GABA  (cytosol)
   Genes: NZ_AP017367_1_1610147_1608759 or NZ_AP017367_1_2937653_2939086 or NZ_AP017367_1_3377048_3378463 or NZ_AP017367_1_3406301_3404772 or NZ_AP017367_1_834844_833453

4. 1-pyrroline dehydrogenase, EC 1.2.1.19, 1.5.1.35
   2 H2O + NAD + 1-Pyrroline => 2 H+ + NADH + GABA  (cytosol)
   Genes: NZ_AP017367_1_3377045_3378466 or NZ_AP017367_1_834844_833453

Subsystem: putrescine degradation IV